Nucleotide salvage pathway in Streptococcus agalactiae GB00097
Subsystem of AGORA2 Streptococcus agalactiae GB00097, a genome-scale metabolic model of Streptococcus agalactiae GB00097, version 2.01. It holds 4 reactions and 8 genes.

1. Adenine Phosphoribosyltransferase, EC 2.4.2.7, 2.4.2.8
   Adenine + 5-Phospho-alpha-D-ribose 1-diphosphate -> AMP + Diphosphate  (cytosol)
   Genes: QOR44_RS06015 or SAG0310_RS115020

2. Guanine Phosphoribosyltransferase, EC 2.4.2.22, 2.4.2.7, 2.4.2.8
   Guanine + 5-Phospho-alpha-D-ribose 1-diphosphate -> GMP + Diphosphate  (cytosol)
   Genes: SAG0310_RS115795 or hpt

3. Hypoxanthine Phosphoribosyltransferase (Hypoxanthine), EC 2.4.2.8
   Hypoxanthine + 5-Phospho-alpha-D-ribose 1-diphosphate -> IMP + Diphosphate  (cytosol)
   Genes: SAG0310_RS115795 or hpt

4. uracil phosphoribosyltransferase, EC 2.4.2.9
   5-Phospho-alpha-D-ribose 1-diphosphate + uracil -> Diphosphate + UMP  (cytosol)
   Genes: (SAG0310_RS112020 or SAG0310_RS113125 or upp or WP_000155913.1) and SAG0310_RS112020

Genes: QOR44_RS06015, SAG0310_RS115020, SAG0310_RS115795, hpt, SAG0310_RS112020, SAG0310_RS113125, upp, WP_000155913.1